Carbon fixation pathways in prokaryotes in Methanobacterium sp. (strain SWAN-1)
Subsystem of Path2Models BMID000000141460, a genome-scale metabolic model of Methanobacterium sp. (strain SWAN-1). It holds 21 reactions and 53 genes.
The model assigns no subsystems; reactions are grouped by the KEGG pathway of their KEGG reaction, so a group may be only a fragment of its pathway. Arrows are two-way because the pipeline did not curate directions.

1. Succinate:CoA ligase (ADP-forming) (MNXR4958_i), EC 6.2.1.4, 6.2.1.5
   ADP + phosphate + succinyl-CoA(5-) <-> CoA + succinate(2-) + ATP  (intracellular)
   Genes: sucC [MSWAN_0223] or sucD [MSWAN_1730]

2. Succinate:(acceptor) oxidoreductase (MNXR55430_i), EC 1.3.5.1, 1.3.99.1
   H(+) + succinate(2-) + FAD <-> H(+) + FADH2 + fumarate(2-)  (intracellular)
   Genes: tfrA [MSWAN_0058] or tfrB [MSWAN_1693] or MSWAN_RS11835 [MSWAN_2385]

3. (S)-malate hydro-lyase (fumarate-forming) (MNXR2338_i), EC 4.2.1.2
   H2O + fumarate(2-) <-> (S)-malate  (intracellular)
   Genes: MSWAN_RS07450 [MSWAN_1500] or MSWAN_RS09435 [MSWAN_1911] or MSWAN_RS09710 [MSWAN_1964] or MSWAN_RS10020 [MSWAN_2026] or fumC [MSWAN_2386] or MetaCyc_GHW8_1531_MONOMER or MetaCyc_GHW8_1949_MONOMER or MetaCyc_GHW8_2441_MONOMER

4. (S)-malate:NAD+ oxidoreductase (MNXR3464_i), EC 1.1.1.299, 1.1.1.37, 1.1.1.38
   H(+) + NADH(2-) + oxaloacetate <-> NAD(+) + (S)-malate  (intracellular)
   Genes: MSWAN_RS08815 [MSWAN_1786] or MetaCyc_GHW8_1820_MONOMER

5. succinyl-CoA:malate CoA-transferase (MNXR14596_i), EC 2.8.3.-
   succinyl-CoA(5-) + (S)-malate <-> (S)-malyl-CoA + succinate(2-)  (intracellular)
   Genes: sucC [MSWAN_0223] or sucD [MSWAN_1730]

6. 5-methyltetrahydrofolate:NAD+ oxidoreductase (MNXR3644_i), EC 1.5.1.20
   H(+) + NADH(2-) + (6R)-5,10-methylenetetrahydrofolate <-> 5-methyltetrahydrofolate(2-) + NAD(+)  (intracellular)

7. Acetyl-CoA:acetyl-CoA C-acetyltransferase (MNXR341_i), EC 2.3.1.16, 2.3.1.9
   CoA + acetoacetyl-CoA(4-) <-> 2 acetyl-CoA(4-)  (intracellular)
   Genes: MSWAN_RS04475 [MSWAN_0895]

8. pyruvate:ferredoxin 2-oxidoreductase (CoA-acetylating) (MNXR56605_i), EC 1.2.7.-, 1.2.7.1
   H(+) + CO(2) + reduced ferredoxin + acetyl-CoA(4-) <-> CoA + oxidized ferredoxin + pyruvate  (intracellular)
   Genes: porC [MSWAN_1905] or porD [MSWAN_1906] or porA [MSWAN_1907] or porB [MSWAN_1908] or MSWAN_RS02940 [MSWAN_0587] or MetaCyc_GHW8_191_MONOMER or MetaCyc_GHW8_1944_MONOMER or MetaCyc_GHW8_1943_MONOMER or MetaCyc_GHW8_1945_MONOMER or MetaCyc_GHW8_1946_MONOMER

9. 2-oxoglutarate:ferredoxin oxidoreductase (decarboxylating) (MNXR3972_i), EC 1.2.7.3
   2 H(+) + CO(2) + 2 reduced ferredoxin + succinyl-CoA(5-) <-> CoA + 2 oxidized ferredoxin + 2-oxoglutarate  (intracellular)
   Genes: MSWAN_RS00940 [MSWAN_0190] or MSWAN_RS00945 [MSWAN_0191] or MSWAN_RS01085 [MSWAN_0219] or MSWAN_RS01090 [MSWAN_0220] or MSWAN_RS01095 [MSWAN_0221] or MSWAN_RS01100 [MSWAN_0222] or MSWAN_RS02940 [MSWAN_0587]

10. carbon-monoxide,water:ferredoxin oxidoreductase (MNXR8397_i), EC 1.2.7.4
   CO(2) + reduced ferredoxin <-> oxidized ferredoxin + H2O + carbon monoxide(1+)  (intracellular)
   Genes: cdhB [MSWAN_1933] or cdhA [MSWAN_1934]

11. Pyruvate:carbon-dioxide ligase (ADP-forming) (MNXR4112_i), EC 6.4.1.1
   pyruvate + ATP + bicarbonate <-> H(+) + oxaloacetate + ADP + phosphate  (intracellular)
   Genes: oadA [MSWAN_2016] or MetaCyc_GHW8_1504_MONOMER or MetaCyc_GHW8_2058_MONOMER

12. acetyl-CoA:oxaloacetate C-acetyltransferase [(pro-S)-carboxymethyl-forming, ADP-phosphorylating] (MNXR389_i), EC 2.3.3.8, 4.1.3.6
   CoA + citrate + ATP <-> acetyl-CoA(4-) + oxaloacetate + ADP + phosphate  (intracellular)
   Genes: MSWAN_RS09480 [MSWAN_1920] or MSWAN_RS09715 [MSWAN_1965]

13. Acetate:CoA ligase (AMP-forming) (MNXR453_i), EC 6.2.1.1
   diphosphate(3-) + AMP + acetyl-CoA(4-) <-> CoA + acetate + ATP  (intracellular)
   Genes: MSWAN_RS00920 [MSWAN_0186] or acs [MSWAN_0738] or acs [MSWAN_1837] or MetaCyc_GHW8_1969_MONOMER or MetaCyc_GHW8_754_MONOMER or MetaCyc_GHW8_1871_MONOMER

14. ATP:acetate phosphotransferase (MNXR390_i), EC 2.7.2.1, 2.7.2.15
   acetyl phosphate(2-) + ADP <-> acetate + ATP  (intracellular)

15. acetyl-CoA:phosphate acetyltransferase (MNXR4502_i), EC 2.3.1.8
   CoA + acetyl phosphate(2-) <-> acetyl-CoA(4-) + phosphate  (intracellular)
   Genes: MetaCyc_GHW8_1613_MONOMER

16. ATP:pyruvate,water phosphotransferase (MNXR4414_i), EC 2.7.9.2
   H2O + pyruvate + ATP <-> 2 H(+) + AMP + phosphoenolpyruvate + phosphate  (intracellular)
   Genes: ppsA [MSWAN_2028] or MetaCyc_GHW8_678_MONOMER or MetaCyc_GHW8_2070_MONOMER

17. formate:NADP+ oxidoreductase (MNXR6148_i), EC 1.2.1.2, 1.2.1.43
   formate + NADP(+) <-> CO(2) + NADPH  (intracellular)
   Genes: MSWAN_RS00560 [MSWAN_0113] or MSWAN_RS00570 [MSWAN_0115] or fdhF [MSWAN_0116] or MetaCyc_GHW8_117_MONOMER

18. 5,10-methylenetetrahydrofolate:NADP+ oxidoreductase (MNXR3642_i), EC 1.5.1.5
   (6R)-5,10-methylenetetrahydrofolate + NADP(+) <-> (6R)-5,10-methenyltetrahydrofolate + NADPH  (intracellular)

19. 5,10-Methenyltetrahydrofolate 5-hydrolase (decyclizing) (MNXR3641_i), EC 3.5.4.9, 6.3.4.3
   H2O + (6R)-5,10-methenyltetrahydrofolate <-> H(+) + 10-formyltetrahydrofolate(2-)  (intracellular)

20. Formate:tetrahydrofolate ligase (ADP-forming) (MNXR2319_i), EC 3.5.4.9, 6.3.4.3
   ATP + formate + (6S)-5,6,7,8-tetrahydrofolate <-> 10-formyltetrahydrofolate(2-) + ADP + phosphate  (intracellular)

21. citrate hydro-lyase (cis-aconitate-forming) (MNXR443_i), EC 4.2.1.3, 4.2.1.4
   H2O + cis-aconitate(3-) <-> citrate  (intracellular)
   Genes: MetaCyc_GHW8_582_MONOMER

Genes: porC, porD, porA, porB, MSWAN_RS02940, MetaCyc_GHW8_191_MONOMER, MetaCyc_GHW8_1944_MONOMER, MetaCyc_GHW8_1943_MONOMER, MetaCyc_GHW8_1945_MONOMER, MetaCyc_GHW8_1946_MONOMER, MSWAN_RS00920, acs, MetaCyc_GHW8_1969_MONOMER, MetaCyc_GHW8_754_MONOMER, MetaCyc_GHW8_1871_MONOMER, MSWAN_RS00940, MSWAN_RS00945, MSWAN_RS01085, MSWAN_RS01090, MSWAN_RS01095, MSWAN_RS01100, sucC, sucD, MSWAN_RS07450, MSWAN_RS09435, MSWAN_RS09710, MSWAN_RS10020, fumC, MetaCyc_GHW8_1531_MONOMER, MetaCyc_GHW8_1949_MONOMER, MetaCyc_GHW8_2441_MONOMER, MSWAN_RS08815, MetaCyc_GHW8_1820_MONOMER, oadA, MetaCyc_GHW8_1504_MONOMER, MetaCyc_GHW8_2058_MONOMER, MSWAN_RS04475, ppsA, MetaCyc_GHW8_678_MONOMER, MetaCyc_GHW8_2070_MONOMER, tfrA, tfrB, MSWAN_RS11835, cdhB, cdhA, MSWAN_RS09480, MSWAN_RS09715, MSWAN_RS00560, MSWAN_RS00570, fdhF, MetaCyc_GHW8_117_MONOMER, MetaCyc_GHW8_1613_MONOMER, MetaCyc_GHW8_582_MONOMER